Result_A_niger_iMA871 (ankueken/SCC): Chitin hydrolysis
Organism: an organism or community that the file does not name
4 reactions and 19 genes.

1. N-Acetyl-beta-glucosaminidase
   H2O + Chitin → N-Acetyl-D-glucosamine
   Genes: g36363 or (g121359 and g54398)

2. N-acetylglucosamine deacetylase
   N-Acetyl-D-glucosamine + H2O → Acetate + D-Glucosamine
   Genes: g199058 or g126860

3. Hexokinase (hxk)
   ATP + D-Glucosamine → D-Glucosamine 6-phosphate + ADP
   Genes: (g55651 or g134301) or g50817

4. Chitinase (Endochitinase)
   H2O + Chitin → N-Acetyl-D-glucosamine
   Genes: (((((((((g170148 or g197446) or g196559) or g129219) or g190616) or g38015) or g119587) or g127214) or g189361) or g40367) or g122923